626940.1115 (emmamglass/ProbioticsAndWomensHealth): Riboflavin metabolism
Organism: Phascolarctobacterium succinatutens
9 reactions and 7 genes.
The model file names no subsystems; reactions are grouped by the subsystem or pathway that their identifiers have in BiGG, VMH, KEGG or MetaCyc, so a group may be only a fragment of its pathway.
The model names genes by KEGG entries, such as vat:B7L28_00140. These are probably homologs, not this organism's own genes.

1. 5-amino-6-(5-phosphoribitylamino)uracil phosphatase (rxn31834_c), EC 3.1.3.-, 3.1.3.104
   5-Amino-6--5-phosphoribitylaminouracil + H2O => 4--1-D-Ribitylamino-5-aminouracil + Phosphate  (cytosol)
   Genes: vat:B7L28_00140

2. 5-amino-6-(D-ribitylamino)uracil butanedionetransferase (rxn32021_c), EC 2.5.1.78
   4--1-D-Ribitylamino-5-aminouracil + 3-4-dihydroxy-2-butanone4-phosphate => 2 H2O + Phosphate + H+ + 6-7-Dimethyl-8--1-D-ribityllumazine  (cytosol)
   Genes: pfac:PFJ30894_01611

3. 6,7-Dimethyl-8-(1-D-ribityl)lumazine:6,7-dimethyl-8-(1-D-ribityl) (rxn32591_c), EC 2.5.1.9
   2 6-7-Dimethyl-8--1-D-ribityllumazine + H+ => Riboflavin + 4--1-D-Ribitylamino-5-aminouracil  (cytosol)
   Genes: pfac:PFJ30894_01609

4. ATP:riboflavin 5'-phosphotransferase (rxn32424_c), EC 2.7.1.26
   ATP + Riboflavin <=> ADP + FMN  (cytosol)
   Genes: sbr:SY1_23010 or pfac:PFJ30894_01574

5. ATP:FMN adenylyltransferase (rxn33129_c), EC 2.7.7.2
   ATP + FMN => PPi + FAD  (cytosol)
   Genes: sbr:SY1_23010 or pfac:PFJ30894_01574

6. 5-Amino-6-(5-Phosphoribitylamino)Uracil:Nadp+ 1'-Oxidoreductase (rxn33143_c), EC 1.1.1.193
   NADP + 5-Amino-6--5-phosphoribitylaminouracil <=> NADPH + H+ + 5-Amino-6--5-phosphoribosylaminouracil  (cytosol)
   Genes: pfac:PFJ30894_01608

7. 3,4-Dihydroxy-2-butanone 4-phosphate synthase (rxn32814_c), EC 4.1.99.12
   D-Ribulose5-phosphate => 3-4-dihydroxy-2-butanone4-phosphate + Formate + H+  (cytosol)
   Genes: pfac:PFJ30894_01610

8. GTP 7,8-8,9-dihydrolase (diphosphate-forming) (rxn32287_c), EC 3.5.4.25
   3 H2O + GTP => PPi + Formate + 3 H+ + 2,5-Diamino-6-(5'-phosphoribosylamino)-4-pyrimidineone  (cytosol)
   Genes: pfac:PFJ30894_01610

9. 2,5-Diamino-6-hydroxy-4-(5-phosphoribosylamino)-pyrimidine 2-aminohydrolase (rxn32932_c), EC 3.5.4.26
   2,5-Diamino-6-(5'-phosphoribosylamino)-4-pyrimidineone + H2O + H+ => 5-Amino-6--5-phosphoribosylaminouracil + NH3  (cytosol)
   Genes: pfac:PFJ30894_01608